One subsystem of EMBL GEMs Clostridium sulfidigenes 113A, a genome-scale metabolic model of Clostridium sulfidigenes 113A: 7 reactions and 6 genes.
The model file names no subsystems; reactions are grouped by the subsystem or pathway that their identifiers have in BiGG, VMH, KEGG or MetaCyc, so a group may be only a fragment of its pathway.

1. Glucose 6 phosphate isomerase, EC 5.3.1.9
   D-Glucose 6-phosphate <-> Beta D glucose 6 phosphate  (cytosol)
   Genes: WP_035130423.1

2. Ribose-5-phosphate isomerase, EC 5.3.1.6
   Alpha-D-Ribose 5-phosphate <-> D-Ribulose 5-phosphate  (cytosol)
   Genes: WP_035135381.1

3. Ribulose 5-phosphate 3-epimerase, EC 5.1.3.1
   D-Ribulose 5-phosphate <-> D-Xylulose 5-phosphate  (cytosol)
   Genes: WP_035132714.1

4. Transketolase, EC 2.2.1.1
   Alpha-D-Ribose 5-phosphate + D-Xylulose 5-phosphate <-> Glyceraldehyde 3-phosphate + Sedoheptulose 7-phosphate  (cytosol)
   Genes: WP_035132181.1 and WP_084178124.1

5. Transketolase, EC 2.2.1.1
   D-Erythrose 4-phosphate + D-Xylulose 5-phosphate <-> D-Fructose 6-phosphate + Glyceraldehyde 3-phosphate  (cytosol)
   Genes: WP_035132181.1 and WP_084178124.1

6. Phosphofructokinase (s7p), EC 2.7.1.11
   ATP + Sedoheptulose 7-phosphate -> ADP + H+ + Sedoheptulose 1,7-bisphosphate  (cytosol)
   Genes: WP_035132138.1

7. Sedoheptulose 1,7-bisphosphate D-glyceraldehyde-3-phosphate-lyase, EC 4.1.2.13
   Sedoheptulose 1,7-bisphosphate <-> Dihydroxyacetone phosphate + D-Erythrose 4-phosphate  (cytosol)

Subsystem: Pentose phosphate pathway